A KEGG organism pathway
Organism: Nocardioides sp. S5-5
The steps and any description are KEGG's general ones. This genome's genes are matched to them by orthology.
Only part of this genome's gene assignments is listed here.

## Reactions
* Pyruvate <=> (S)-2-Acetolactate. (S)-2-Acetolactate + CO2 <=> 2 Pyruvate (R00226, EC 2.2.1.6). Catalysed by acetolactate synthase I/III small subunit: ilvN (ACUP6Y_07250).
* 2-Oxobutanoate <=> (S)-2-Aceto-2-hydroxybutanoate. Pyruvate + 2-Oxobutanoate <=> (S)-2-Aceto-2-hydroxybutanoate + CO2 (R08648, EC 2.2.1.6). Catalysed by acetolactate synthase I/III small subunit: ilvN.
* L-Histidinol <=> L-Histidinal. L-Histidinol + NAD+ <=> L-Histidinal + NADH + H+ (R03012, EC 1.1.1.23). Catalysed by histidinol dehydrogenase: hisD (ACUP6Y_13665).
* L-Histidinal <=> L-Histidine. L-Histidinal + H2O + NAD+ <=> L-Histidine + NADH + H+ (R01163, EC 1.1.1.23). Catalysed by histidinol dehydrogenase: hisD.
* L-Glutamate <=> L-Glutamyl-tRNA(Glu). tRNA(Glu) + L-Glutamate + ATP <=> L-Glutamyl-tRNA(Glu) + Diphosphate + AMP (R05578, EC 6.1.1.17). Catalysed by glutamyl-tRNA synthetase: gltX (ACUP6Y_07515).
* Uroporphyrinogen III <=> Coproporphyrinogen III. Uroporphyrinogen III <=> Coproporphyrinogen III + 4 CO2 (R03197, EC 4.1.1.37). Catalysed by uroporphyrinogen decarboxylase: hemE (ACUP6Y_18270).
* Glycine <=> Ammonia. Glycine + Tetrahydrofolate + NAD+ <=> 5,10-Methylenetetrahydrofolate + Ammonia + CO2 + NADH + H+ (R01221, EC 1.4.1.27). Catalysed by dihydrolipoyl dehydrogenase: lpdA (ACUP6Y_06355); glycine cleavage system T protein (aminomethyltransferase): gcvT (ACUP6Y_00830), gcvT (ACUP6Y_09530), gcvT (ACUP6Y_10430).
* 2-C-Methyl-D-erythritol 2,4-cyclodiphosphate <=> 1-Hydroxy-2-methyl-2-butenyl 4-diphosphate. 2-C-Methyl-D-erythritol 2,4-cyclodiphosphate + 2 Reduced ferredoxin <=> 1-Hydroxy-2-methyl-2-butenyl 4-diphosphate + H2O + 2 Oxidized ferredoxin (R08689, EC 1.17.7.1). Catalysed by (E)-4-hydroxy-3-methylbut-2-enyl-diphosphate synthase: ispG (ACUP6Y_14305).
* 2-C-Methyl-D-erythritol 2,4-cyclodiphosphate <=> 1-Hydroxy-2-methyl-2-butenyl 4-diphosphate. 1-Hydroxy-2-methyl-2-butenyl 4-diphosphate + H2O + Oxidized flavodoxin <=> 2-C-Methyl-D-erythritol 2,4-cyclodiphosphate + Reduced flavodoxin (R10859, EC 1.17.7.3). Catalysed by (E)-4-hydroxy-3-methylbut-2-enyl-diphosphate synthase: ispG.
* L-Methionine <=> S-Adenosyl-L-methionine. Orthophosphate + Diphosphate + S-Adenosyl-L-methionine <=> ATP + L-Methionine + H2O (R00177, EC 2.5.1.6). Catalysed by S-adenosylmethionine synthetase: metK (ACUP6Y_11050).
* (2S,4S)-4-Hydroxy-2,3,4,5-tetrahydrodipicolinate <=> 2,3,4,5-Tetrahydrodipicolinate. 2,3,4,5-Tetrahydrodipicolinate + NAD+ + H2O <=> (2S,4S)-4-Hydroxy-2,3,4,5-tetrahydrodipicolinate + NADH + H+ (R04198, EC 1.17.1.8). Catalysed by 4-hydroxy-tetrahydrodipicolinate reductase: dapB (ACUP6Y_14200).
* (2S,4S)-4-Hydroxy-2,3,4,5-tetrahydrodipicolinate <=> 2,3,4,5-Tetrahydrodipicolinate. 2,3,4,5-Tetrahydrodipicolinate + NADP+ + H2O <=> (2S,4S)-4-Hydroxy-2,3,4,5-tetrahydrodipicolinate + NADPH + H+ (R04199, EC 1.17.1.8). Catalysed by 4-hydroxy-tetrahydrodipicolinate reductase: dapB.
* 2-Dehydro-3-deoxy-D-arabino-heptonate 7-phosphate <=> 3-Dehydroquinate. 2-Dehydro-3-deoxy-D-arabino-heptonate 7-phosphate <=> 3-Dehydroquinate + Orthophosphate (R03083, EC 4.2.3.4). Catalysed by 3-dehydroquinate synthase: aroB (ACUP6Y_10940).
* L-Citrulline <=> N-(L-Arginino)succinate. ATP + L-Citrulline + L-Aspartate <=> AMP + Diphosphate + N-(L-Arginino)succinate (R01954, EC 6.3.4.5). Catalysed by argininosuccinate synthase: argG (ACUP6Y_12710).
* L-Aspartate <=> beta-Alanine. L-Aspartate <=> beta-Alanine + CO2 (R00489, EC 4.1.1.11). Catalysed by aspartate 1-decarboxylase: panD (ACUP6Y_02815).
* Acetate <=> Acetyl-CoA. ATP + Acetate + CoA <=> AMP + Diphosphate + Acetyl-CoA (R00235, EC 6.2.1.1). Catalysed by acetyl-CoA synthetase: acs (ACUP6Y_01565).
* Acetaldehyde <=> Acetate. Acetaldehyde + NADP+ + H2O <=> Acetate + NADPH + H+ (R00711, EC 1.2.1.-). Catalysed by aldehyde dehydrogenase: exaC (ACUP6Y_21175).
* Pyruvate <=> Phosphoenolpyruvate. ATP + Pyruvate <=> ADP + Phosphoenolpyruvate (R00200, EC 2.7.1.40). Catalysed by pyruvate kinase: pyk (ACUP6Y_13510).
* Pyruvate <=> Acetyl-CoA. Pyruvate + CoA + NAD+ <=> Acetyl-CoA + CO2 + NADH + H+ (R00209, EC 1.2.1.104). Catalysed by pyruvate dehydrogenase E1 component: aceE (ACUP6Y_08990); dihydrolipoyl dehydrogenase: lpdA.
* 2-Oxoglutarate <=> Succinyl-CoA. 2-Oxoglutarate + CoA + NAD+ <=> Succinyl-CoA + CO2 + NADH + H+ (R08549, EC 1.2.1.105). Catalysed by dihydrolipoyl dehydrogenase: lpdA.
* L-Glutamate <=> 2-Oxoglutarate. 2 L-Glutamate + NADP+ <=> L-Glutamine + 2-Oxoglutarate + NADPH + H+ (R00114, EC 1.4.1.13). Catalysed by glutamate synthase (NADPH) large chain: gltB (ACUP6Y_13520).
* N-Acetyl-L-glutamate <=> N-Acetyl-L-glutamate 5-phosphate. ATP + N-Acetyl-L-glutamate <=> ADP + N-Acetyl-L-glutamate 5-phosphate (R02649, EC 2.7.2.8). Catalysed by acetylglutamate kinase: argB (ACUP6Y_12730).
* Uroporphyrinogen I <=> Coproporphyrinogen I. Uroporphyrinogen I <=> Coproporphyrinogen I + 4 CO2 (R04972, EC 4.1.1.37). Catalysed by uroporphyrinogen decarboxylase: hemE.
* 3-Phospho-D-glycerate <=> 3-Phosphonooxypyruvate. 3-Phospho-D-glycerate + NAD+ <=> 3-Phosphonooxypyruvate + NADH + H+ (R01513, EC 1.1.1.95). Catalysed by D-3-phosphoglycerate dehydrogenase / 2-oxoglutarate reductase: serA (ACUP6Y_07305).
* L-Serine <=> Pyruvate. L-Serine <=> Pyruvate + Ammonia (R00220, EC 4.3.1.19). Catalysed by threonine dehydratase: ilvA (ACUP6Y_03620).
* ATP + Glycerol <=> ADP + sn-Glycerol 3-phosphate (R00847, EC 2.7.1.30). Catalysed by glycerol kinase: glpK (ACUP6Y_12205).
* N-Acetyl-L-glutamate 5-semialdehyde <=> N-Acetyl-L-glutamate 5-phosphate. N-Acetyl-L-glutamate 5-semialdehyde + Orthophosphate + NADP+ <=> N-Acetyl-L-glutamate 5-phosphate + NADPH + H+ (R03443, EC 1.2.1.38). Catalysed by N-acetyl-gamma-glutamyl-phosphate reductase: argC (ACUP6Y_12745).
* D-Glyceraldehyde 3-phosphate <=> Glycerone phosphate (R01015, EC 5.3.1.1). Catalysed by triosephosphate isomerase (TIM): tpiA (ACUP6Y_12370).
* D-Fructose 6-phosphate <=> D-Fructose 1,6-bisphosphate. D-Fructose 1,6-bisphosphate + H2O <=> D-Fructose 6-phosphate + Orthophosphate (R00762, EC 3.1.3.11). Catalysed by fructose-1,6-bisphosphatase II: glpX (ACUP6Y_19350).
* 2-Oxoadipate <=> Glutaryl-CoA. 2-Oxoadipate + CoA + NAD+ <=> Glutaryl-CoA + CO2 + NADH + H+ (R01933, EC 1.2.1.-). Catalysed by dihydrolipoyl dehydrogenase: lpdA.
* 6-Phospho-D-gluconate <=> D-Ribulose 5-phosphate. 6-Phospho-D-gluconate + NADP+ <=> D-Ribulose 5-phosphate + CO2 + NADPH + H+ (R01528, EC 1.1.1.44). Catalysed by 6-phosphogluconate dehydrogenase: gnd (ACUP6Y_00015).
* 6-Phospho-D-gluconate <=> D-Ribulose 5-phosphate. 6-Phospho-D-gluconate + NAD+ <=> D-Ribulose 5-phosphate + CO2 + NADH + H+ (R10221, EC 1.1.1.343). Catalysed by 6-phosphogluconate dehydrogenase: gnd.
* Succinate <=> Succinyl-CoA. ATP + Succinate + CoA <=> ADP + Orthophosphate + Succinyl-CoA (R00405, EC 6.2.1.5). Catalysed by succinyl-CoA synthetase alpha subunit: sucD (ACUP6Y_05510); succinyl-CoA synthetase beta subunit: sucC (ACUP6Y_05505).
* L-Threonine <=> 2-Oxobutanoate. L-Threonine <=> 2-Oxobutanoate + Ammonia (R00996, EC 4.3.1.19). Catalysed by threonine dehydratase: ilvA.
* Xanthosine 5'-phosphate <=> Xanthine. Xanthosine 5'-phosphate + Diphosphate <=> Xanthine + 5-Phospho-alpha-D-ribose 1-diphosphate (R02142, EC 2.4.2.8). Catalysed by hypoxanthine phosphoribosyltransferase: hpt (ACUP6Y_02685).
* Sulfate <=> Adenylyl sulfate. ATP + Sulfate <=> Diphosphate + Adenylyl sulfate (R00529, EC 2.7.7.4). Catalysed by sulfate adenylyltransferase subunit 2: cysD (ACUP6Y_04975).
* 5-Phosphoribosylamine <=> 5-Phospho-alpha-D-ribose 1-diphosphate. 5-Phosphoribosylamine + Diphosphate + L-Glutamate <=> L-Glutamine + 5-Phospho-alpha-D-ribose 1-diphosphate + H2O (R01072, EC 2.4.2.14). Catalysed by amidophosphoribosyltransferase: purF (ACUP6Y_03800).
* 5'-Phosphoribosyl-N-formylglycinamide <=> 2-(Formamido)-N1-(5'-phosphoribosyl)acetamidine. ATP + 5'-Phosphoribosyl-N-formylglycinamide + L-Glutamine + H2O <=> ADP + Orthophosphate + 2-(Formamido)-N1-(5'-phosphoribosyl)acetamidine + L-Glutamate (R04463, EC 6.3.5.3). Catalysed by phosphoribosylformylglycinamidine synthase subunit PurL: purL (ACUP6Y_03775).
* 2-(Formamido)-N1-(5'-phosphoribosyl)acetamidine <=> Aminoimidazole ribotide. ATP + 2-(Formamido)-N1-(5'-phosphoribosyl)acetamidine <=> ADP + Orthophosphate + Aminoimidazole ribotide (R04208, EC 6.3.3.1). Catalysed by phosphoribosylformylglycinamidine cyclo-ligase: purM (ACUP6Y_03805).
* (S)-3-Methyl-2-oxopentanoic acid + Enzyme N6-(lipoyl)lysine <=> [Dihydrolipoyllysine-residue (2-methylpropanoyl)transferase] S-(2-methylbutanoyl)dihydrolipoyllysine + CO2 (R04225, EC 1.2.4.4). Catalysed by 2-oxoisovalerate dehydrogenase E1 component subunit alpha: pdhA (ACUP6Y_20870).
* Enzyme N6-(dihydrolipoyl)lysine + NAD+ <=> Enzyme N6-(lipoyl)lysine + NADH + H+ (R07618, EC 1.8.1.4). Catalysed by dihydrolipoyl dehydrogenase: lpdA.

Name of this pathway: Biosynthesis of secondary metabolites - Nocardioides sp. S5-5
KEGG pathway nocs01110
Class: Pathway map
